One subsystem of KBase model GCF_002214645.1, a genome-scale metabolic model of Diaphorobacter nitroreducens: 18 reactions and 17 genes.
The model file names no subsystems; reactions are grouped by the subsystem or pathway that their identifiers have in BiGG, VMH, KEGG or MetaCyc, so a group may be only a fragment of its pathway.

reaction | equation | compartment | EC | gene rule | PMID
ATP:shikimate 3-phosphotransferase | ATP + Shikimate ⇌ ADP + H+ + 3-phosphoshikimate | cytosol | 2.7.1.71 | BA022_RS14425 | -
Phosphoenolpyruvate:3-phosphoshikimate 5-O-(1-carboxyvinyl)-transferase | Phosphoenolpyruvate + 3-phosphoshikimate ⇌ Phosphate + 5-O--1-Carboxyvinyl-3-phosphoshikimate | cytosol | 2.5.1.19 | BA022_RS07210 | -
5-O-(1-Carboxyvinyl)-3-phosphoshikimate phosphate-lyase (chorismate-forming) | 5-O--1-Carboxyvinyl-3-phosphoshikimate → Phosphate + Chorismate | cytosol | 4.2.3.5 | aroC [BA022_RS03055] | -
Chorismate pyruvate-lyase (amino-accepting) | L-Glutamine + Chorismate → Pyruvate + L-Glutamate + H+ + Anthranilate | cytosol | 4.1.3.27 | trpE [BA022_RS13450] and BA022_RS13440 | -
N-(5-Phospho-D-ribosyl)anthranilate:pyrophosphate phosphoribosyl-transferase | Anthranilate + PRPP → PPi + H+ + N-5-phosphoribosyl-anthranilate | cytosol | 2.4.2.18 | trpD [BA022_RS13435] | -
N-(5-Phospho-beta-D-ribosyl)anthranilate ketol-isomerase | N-5-phosphoribosyl-anthranilate ⇌ 1-(2-carboxyphenylamino)-1-deoxyribulose 5-phosphate | cytosol | 5.3.1.24 | BA022_RS00830 | -
1-(2-Carboxyphenylamino)-1-deoxy-D-ribulose-5-phosphate carboxy-lyase(cyclizing) | H+ + 1-(2-carboxyphenylamino)-1-deoxyribulose 5-phosphate → H2O + CO2 + Indoleglycerol phosphate | cytosol | 4.1.1.48 | trpC [BA022_RS13430] | -
(1S,2R)-1-C-(indol-3-yl)glycerol 3-phosphate D-glyceraldehyde-3-phosphate-lyase | Indoleglycerol phosphate ⇌ Glyceraldehyde3-phosphate + indol | cytosol | 4.1.2.8, 4.2.1.20 | trpA [BA022_RS00820] and trpB [BA022_RS00825] | -
L-serine hydro-lyase (adding indole; L-tryptophan-forming) | L-Serine + indol → H2O + L-Tryptophan | cytosol | 4.2.1.122, 4.2.1.20 | trpA [BA022_RS00820] and trpB [BA022_RS00825] | -
chorismate pyruvate-lyase (amino-accepting; anthranilate-forming) | NH3 + Chorismate → H2O + Pyruvate + H+ + Anthranilate | cytosol | 4.1.3.27 | trpE [BA022_RS13450] and BA022_RS13440 | -
Chorismate pyruvatemutase | Chorismate → Prephenate | cytosol | 5.4.99.5 | - | -
Prephenate:NAD+ oxidoreductase(decarboxylating) | NAD + Prephenate → NADH + CO2 + p-hydroxyphenylpyruvate | cytosol | 1.3.1.12 | BA022_RS07205 | -
Prephenate:NADP+ oxidoreductase(decarboxylating) | NADP + Prephenate → NADPH + CO2 + p-hydroxyphenylpyruvate | cytosol | 1.3.1.13 | BA022_RS07205 | -
prephenate hydro-lyase (decarboxylating; phenylpyruvate-forming) | H+ + Prephenate → H2O + CO2 + Phenylpyruvate | cytosol | 4.2.1.51, 4.2.1.91 | pheA [BA022_RS07200] | -
Shikimate:NADP+ 3-oxidoreductase | NADP + Shikimate ⇌ NADPH + H+ + 3-Dehydroshikimate | cytosol | 1.1.1.25, 1.1.1.282 | aroE [BA022_RS17950] | -
Phosphoenolpyruvate:D-erythrose-4-phosphate C-(1-carboxyvinyl)transferase (phosphate hydrolysing, 2-carboxy-2-oxoethyl-forming) | H2O + Phosphoenolpyruvate + D-Erythrose4-phosphate → Phosphate + DAHP | cytosol | 2.5.1.54, 4.1.2.15 | BA022_RS18010 and BA022_RS15130 | -
2-Dehydro-3-deoxy-D-arabino-heptonate 7-phosphate phosphate-lyase (cyclyzing) | DAHP → Phosphate + 5-Dehydroquinate | cytosol | 4.2.3.4 | aroB [BA022_RS11470] | -
3-Dehydroquinate hydro-lyase | 5-Dehydroquinate → H2O + 3-Dehydroshikimate | cytosol | 4.2.1.10 | aroQ [BA022_RS02760] | -

Genes: trpA, trpB, BA022_RS14425, BA022_RS07205, aroB, trpE, BA022_RS13440, aroE, pheA, aroC, BA022_RS00830, trpD, BA022_RS07210, aroQ, BA022_RS18010, BA022_RS15130, trpC

Subsystem: Phenylalanine, tyrosine and tryptophan biosynthesis